One subsystem of 1167_or_mb1_mdr_rdr_dp_mb2_lib_bz_fix (JorgeAEP/JorgeEspejel_MasterThesis), a genome-scale metabolic model of an organism or community that the file does not name: 10 reactions and 12 genes.
The model file names no subsystems; reactions are grouped by the subsystem or pathway that their identifiers have in BiGG, VMH, KEGG or MetaCyc, so a group may be only a fragment of its pathway.

- 4-Hydroxy-L-threonine ⇌ Glycolaldehyde + Glycine in the cytosol. 4-hydroxy-L-threonine aldolase, no gene assigned.
- L-Serine + 5,6,7,8-Tetrahydrofolate ⇌ Glycine + H2O + 5,10-Methylenetetrahydrofolate in the cytosol. Glycine hydroxymethyltransferase, reversible (EC 2.1.2.1), encoded by BDLOJB_04474.
- Acetyl-CoA + Glycine ⇌ L-2-Amino-3-oxobutanoate + Coenzyme A in the cytosol. Glycine C-acetyltransferase (EC 2.3.1.29, 2.3.1.37), encoded by BDLOJB_02187 or BDLOJB_02307 or BDLOJB_04119.
- Nicotinamide adenine dinucleotide phosphate + D-Serine ⇌ 2-Aminomalonate semialdehyde + H+ + Nicotinamide adenine dinucleotide phosphate - reduced in the cytosol. D-serine dehydrogenase, encoded by BDLOJB_00533 or BDLOJB_02204.
- Nicotinamide adenine dinucleotide phosphate + L-Serine ⇌ 2-Aminomalonate semialdehyde + H+ + Nicotinamide adenine dinucleotide phosphate - reduced in the cytosol. L-serine dehydrogenase (EC 1.1.1.276), encoded by BDLOJB_00533 or BDLOJB_02204.
- 3-Phospho-D-glycerate + Nicotinamide adenine dinucleotide → 3-Phosphohydroxypyruvate + H+ + Nicotinamide adenine dinucleotide - reduced in the cytosol. Phosphoglycerate dehydrogenase (EC 1.1.1.95), encoded by BDLOJB_02342 or BDLOJB_04161.
- 3-Phosphohydroxypyruvate + L-Glutamate → 2-Oxoglutarate + O-Phospho-L-serine in the cytosol. Phosphoserine transaminase (EC 2.6.1.52), encoded by BDLOJB_04163.
- H2O + O-Phospho-L-serine → Phosphate + L-Serine in the cytosol. Phosphoserine phosphatase (L-serine) (EC 3.1.3.3), encoded by BDLOJB_03228.
- L-Serine → Ammonium + Pyruvate in the cytosol. L-serine deaminase (EC 4.3.1.15, 4.3.1.17, 4.3.1.19), encoded by BDLOJB_00989.
- Nicotinamide adenine dinucleotide + L-Threonine → L-2-Amino-3-oxobutanoate + H+ + Nicotinamide adenine dinucleotide - reduced in the cytosol. L-threonine dehydrogenase (EC 1.1.1.103), encoded by BDLOJB_02684.

Genes: BDLOJB_00533, BDLOJB_02204, BDLOJB_04474, BDLOJB_02187, BDLOJB_02307, BDLOJB_04119, BDLOJB_02342, BDLOJB_04161, BDLOJB_04163, BDLOJB_03228, BDLOJB_00989, BDLOJB_02684

Subsystem: Glycine and Serine Metabolism